AGORA2 Enterococcus faecium 9731352 4: Galactose metabolism
Organism: Enterococcus faecium 9731352 4
7 reactions and 9 genes.

1. b-galactosidase (LACZ), EC 3.2.1.23
   H2O + Lactose => D-Galactose + D-glucose  (cytosol)
   Genes: SGE_RS08000 or SGE_RS08005

2. Galactokinase (GALK), EC 2.7.1.6
   ATP + D-Galactose => ADP + D-galactopyranose 1-phosphate + H+  (cytosol)
   Genes: SGE_RS12870

3. Galactose-1-Phosphate Uridylyltransferase (GALT), EC 2.7.7.10, 2.7.7.64
   D-galactopyranose 1-phosphate + H+ + UTP <=> Diphosphate + UDP-D-galactose(2-)  (cytosol)
   Genes: SGE_RS07525

4. UDPglucose 4-Epimerase (UDPG4E), EC 5.1.3.2
   UDPglucose <=> UDP-D-galactose(2-)  (cytosol)
   Genes: SGE_RS07520 or SGE_RS06600

5. UDPglucose-Hexose-1-Phosphate Uridylyltransferase (UGLT), EC 2.7.7.12
   D-galactopyranose 1-phosphate + UDPglucose <=> D-Glucose 1-phosphate + UDP-D-galactose(2-)  (cytosol)

6. UTP-Glucose-1-Phosphate Uridylyltransferase (GALU), EC 2.7.7.9
   D-Glucose 1-phosphate + H+ + UTP <=> Diphosphate + UDPglucose  (cytosol)
   Genes: SGE_RS14145 or SGE_RS11380

7. Tagatose-bisphosphate aldolase (TGBPA), EC 4.1.2.40
   D-Tagatose 1,6-biphosphate <=> Dihydroxyacetone phosphate + Glyceraldehyde 3-phosphate  (cytosol)
   Genes: SGE_RS11115

Genes: SGE_RS12870, SGE_RS07525, SGE_RS14145, SGE_RS11380, SGE_RS08000, SGE_RS08005, SGE_RS11115, SGE_RS07520, SGE_RS06600